Phenylalanine metabolism in Pseudomonas aeruginosa PABL056
Subsystem of AGORA2 Pseudomonas aeruginosa PABL056, a genome-scale metabolic model of Pseudomonas aeruginosa PABL056, version 2.01. It holds 21 reactions and 39 genes.
Reactions are grouped by the subsystem they have in other AGORA2 strains.

reaction | equation | compartment | EC | gene rule | PMID
AROH: L-Arogenate hydro-lyase | L-Arogenate + H+ => CO2 + H2O + L-phenylalanine | cytoplasm | 4.2.1.51 | 1214916.3.3988_13_12.peg | -
PHE4MO: L-Phenylalanine,tetrahydrobiopterin:oxygen oxidoreductase | O2 + L-phenylalanine + 5,6,7,8-tetrahydrobiopterin => 6,7-dihydrobiopterin + H2O + L-tyrosine | cytoplasm | 1.14.16.1 | B476_RS0135855 | -
PHETA1: Phenylalanine Transaminase | 2-Oxoglutarate + L-phenylalanine <=> L-glutamate + keto-phenylpyruvate | cytoplasm | 2.6.1.1, 2.6.1.42, 2.6.1.5, 2.6.1.57, 2.6.1.58, 2.6.1.9 | 1214916.3.137_21.peg or 1214916.3.1857_21.peg or 1214916.3.2002_21.peg or 1214916.3.2183_21.peg or 1214916.3.2281_21.peg or 1214916.3.3180_21.peg or 1214916.3.4361_20.peg or 1214916.3.4953_21.peg or 1214916.3.5528_17.peg or 1214916.3.5698_21_16.peg or 1214916.3.5698_21_16.peg or 1214916.3.978_19.peg | -
PPOR: Phenylpyruvate:Oxygen Oxidoreductase (Hydroxylating, Decarboxylating) | O2 + keto-phenylpyruvate => 2-Hydroxyphenylacetate + CO2 | cytoplasm | 1.13.11.27 | B476_RS0101325 or B476_RS0135820 or WP_019484400.1 or WP_003134288.1 or WP_019484400.1 or B476_RS0101325 or B476_RS0135820 or WP_003134288.1 | -
PHETHPTOX2: L-Phenylalanine, Tetrahydrobiopterin:Oxygen Oxidoreductase (4-Hydroxylating) | O2 + L-phenylalanine + 5,6,7,8-tetrahydrobiopterin => 4a-hydroxytetrahydrobiopterin + L-tyrosine | cytoplasm | - | B476_RS0135855 | -
PHYCBOXL: L-Phenylalanine Carboxy-Lyase | H+ + L-phenylalanine => CO2 + 2-phenylethanamine | cytoplasm | 4.1.1.28, 4.1.1.53 | B476_RS0103905 or WP_003103713.1 | -
PhAL: L-Phenylalanine ammonia-lyase | L-phenylalanine <=> trans-Cinnamate + Ammonium | cytoplasm | - | B476_RS0129365 or WP_003095952.1 or WP_019486269.1 or B476_RS0129390 | -
DDPA: 3-deoxy-D-arabino-heptulosonate 7-phosphate synthetase | D-Erythrose 4-phosphate + H2O + Phosphoenolpyruvate => 2-Dehydro-3-deoxy-D-arabino-heptonate 7-phosphate + phosphate | cytoplasm | 4.1.2.15 | unknown gene and (B476_RS0105480 or B476_RS0116725) and B476_RS0121495 | -
DHQS: 3-dehydroquinate synthase | 2-Dehydro-3-deoxy-D-arabino-heptonate 7-phosphate => 3-Dehydroquinate + phosphate | cytoplasm | 4.2.3.4 | B476_RS0102285 or WP_019484454.1 | -
DHQTi: 3-dehydroquinate dehydratase, irreversible | 3-Dehydroquinate => 3-Dehydroshikimate + H2O | cytoplasm | 4.2.1.10 | B476_RS0117695 or B476_RS0116545 | -
SHK3Dr: shikimate dehydrogenase | 3-Dehydroshikimate + H+ + NADPH <=> NADP+ + Shikimate | cytoplasm | 1.1.1.25 | B476_RS0100500 or WP_003097314.1 | -
SHKK: shikimate kinase | ATP + Shikimate => ADP + H+ + Shikimate 5-phosphate | cytoplasm | 2.7.1.71 | 1214916.3.447_1.peg | -
PSCVT: 3-phosphoshikimate 1-carboxyvinyltransferase | Phosphoenolpyruvate + Shikimate 5-phosphate <=> 5-O-(1-Carboxyvinyl)-3-phosphoshikimate + phosphate | cytoplasm | 2.5.1.19 | 1214916.3.5527_23.peg | -
CHORS: chorismate synthase | 5-O-(1-Carboxyvinyl)-3-phosphoshikimate => chorismate + phosphate | cytoplasm | 4.2.3.5 | 1214916.3.1884.peg | -
CHORM: chorismate mutase | chorismate => Prephenate | cytoplasm | 5.4.99.5 | 1214916.3.5529_10_13.peg | -
LARGNAT: L-arogenate:2-oxoglutarate aminotransferase | L-Arogenate + Oxaloacetate <=> L-aspartate + Prephenate | cytoplasm | 2.6.1.57 | 1214916.3.137_21.peg or 1214916.3.1857_21.peg or 1214916.3.2002_21.peg or 1214916.3.2183_21.peg or 1214916.3.2281_21.peg or 1214916.3.3180_21.peg or 1214916.3.4361_20.peg or 1214916.3.4953_21.peg or 1214916.3.5528_17.peg or 1214916.3.5698_21_16.peg or 1214916.3.5698_21_16.peg or 1214916.3.978_19.peg | -
PPNDH: prephenate dehydratase | H+ + Prephenate => CO2 + H2O + keto-phenylpyruvate | cytoplasm | 4.2.1.51 | 1214916.3.3988_13_12.peg or 1214916.3.5529_10_13.peg | -
DHLPHEOR: 3,4-dihydroxy-L-phenylalanine:oxygen oxidoreductase (deaminating) | 2 L-dopa <=> 2 3-(4-hydroxyphenyl)pyruvate + 2 Ammonium | cytoplasm | - | WP_023980764.1 | -
HKNDDH: 2-hydroxy-6-ketonona-2,4-dienedioic acid hydrolase | H2O + 2-Hydroxy-6-oxonona-2,4-diene-1,9-dioate => H+ + 2-Oxopent-4-enoate + Succinate | cytoplasm | 3.7.1.- | B476_RS0104770 | -
HKNTDH: 2-hydroxy-6-ketononotrienedioate hydrolase | H2O + 2-hydroxy-6-ketononatrienedioate => Fumarate + H+ + 2-Oxopent-4-enoate | cytoplasm | 3.7.1.14 | B476_RS0104770 | -
r0545: Phenylacetaldehyde:NAD+ Oxidoreductase Phenylalanine Metabolism Styrene Degradation | H2O + NAD+ + phenylacetaldehyde => 2 H+ + NADH + phenylacetate | cytoplasm | 1.2.1.5 | B476_RS0107210 | -

Genes: 1214916.3.3988_13_12.peg, 1214916.3.5529_10_13.peg, 1214916.3.1884.peg, B476_RS0105480, B476_RS0116725, B476_RS0121495, WP_023980764.1, B476_RS0102285, WP_019484454.1, B476_RS0117695, B476_RS0116545, B476_RS0104770, 1214916.3.137_21.peg, 1214916.3.1857_21.peg, 1214916.3.2002_21.peg, 1214916.3.2183_21.peg, 1214916.3.2281_21.peg, 1214916.3.3180_21.peg, 1214916.3.4361_20.peg, 1214916.3.4953_21.peg, 1214916.3.5528_17.peg, 1214916.3.5698_21_16.peg, 1214916.3.978_19.peg, B476_RS0135855, B476_RS0103905, WP_003103713.1, B476_RS0101325, B476_RS0135820, WP_019484400.1, WP_003134288.1, 1214916.3.5527_23.peg, B476_RS0129365, WP_003095952.1, WP_019486269.1, B476_RS0129390, B476_RS0100500, WP_003097314.1, 1214916.3.447_1.peg, B476_RS0107210